One subsystem of SRR9275558.asm1 (Gibbons-Lab/2021_microbiome_course_data), a genome-scale metabolic model of an organism or community that the file does not name: 13 reactions and 12 genes.
The model file names no subsystems; reactions are grouped by the subsystem or pathway that their identifiers have in BiGG, VMH, KEGG or MetaCyc, so a group may be only a fragment of its pathway.

1. Beta-glucosidase, EC 3.2.1.21, 3.2.1.74
   Cellobiose + H2O <-> 2 D-Glucose  (cytosol)
   Genes: k141_14_154 or k141_38_8

2. Maltose 6  phosphate glucosidase, EC 3.2.1.122
   H2O + Maltose 6'-phosphate <-> D-Glucose 6-phosphate + D-Glucose  (cytosol)

3. FFSD_2
   H2O + Sucrose 6-phosphate -> Beta-D-fructose + D-Glucose 6-phosphate  (cytosol)
   Genes: k141_38_155

4. Glycogen synthase  ADPGlc   4 units
   4 ADPglucose -> 4 ADP + Glycogen 4 units linear glucan + 4 H+  (cytosol)

5. 1 4 alpha glucan branching enzyme  glyg4n   bglyg4n
   Glycogen 4 units linear glucan -> Branching glycogen 4 units  (cytosol)
   Genes: k141_33_83

6. Glycogen phosphorylase  4 units
   Branching glycogen 4 units + 4 Phosphate -> 4 D-Glucose 1-phosphate  (cytosol)
   Genes: k141_45_26

7. Glycogen debranching enzyme  bglyg4n   glyg4n
   Branching glycogen 4 units -> Glycogen 4 units linear glucan  (cytosol)
   Genes: k141_33_100

8. Glycogen phosphorylase  4 units
   Glycogen 4 units linear glucan + 4 Phosphate -> 4 D-Glucose 1-phosphate  (cytosol)
   Genes: k141_45_26

9. Isoamylase
   Branching glycogen 4 units + H2O -> Maltotetraose  (cytosol)
   Genes: k141_33_100

10. RXN-12960
   ATP + Maltose <-> ADP + H+ + Alpha-maltose 1-phosphate  (cytosol)

11. Maltosyltransferase  4 units specific
   2 Alpha-maltose 1-phosphate -> Glycogen 4 units linear glucan + 2 Phosphate  (cytosol)
   Genes: k141_34_161

12. Alpha glucosidase, EC 3.2.1.20
   H2O + Maltose -> 2 D-Glucose  (cytosol)
   Genes: k141_34_33 or k141_35_52 or k141_35_7 or k141_38_110

13. MNXR86162
   Maltose + Phosphate -> H2O + Maltose 6'-phosphate  (cytosol)
   Genes: k141_34_9

Subsystem: Starch and sucrose metabolism